AGORA2 Salmonella enterica subsp enterica serovar Dublin str HWS51: Lysine metabolism
Organism: Salmonella enterica subsp enterica serovar Dublin str HWS51
15 reactions and 12 genes.

1. 4-hydroxy-tetrahydrodipicolinate synthase
   L-Aspartate 4-semialdehyde + Pyruvate <-> 4-hydroxy-tetrahydrodipicolinate + H2O + H+  (cytosol)
   Genes: 687860.3.3803.peg

2. 4-hydroxy-tetrahydrodipicolinate reductase
   4-hydroxy-tetrahydrodipicolinate + H+ + NADH <-> H2O + NAD+ + 2,3,4,5-Tetrahydrodipicolinate  (cytosol)
   Genes: 687860.3.4094.peg

3. tetrahydrodipicolinate succinylase, EC 2.3.1.117
   H2O + Succinyl-CoA + 2,3,4,5-Tetrahydrodipicolinate -> CoA + N-Succinyl-2-L-amino-6-oxoheptanedioate  (cytosol)
   Genes: 687860.3.3931.peg

4. succinyldiaminopimelate transaminase, EC 2.6.1.17
   2-Oxoglutarate + N-Succinyl-LL-2,6-diaminoheptanedioate <-> L-glutamate + N-Succinyl-2-L-amino-6-oxoheptanedioate  (cytosol)
   Genes: 687860.3.23_8.peg

5. 5-aminopentanoate:2-oxoglutarate aminotransferase, EC 2.6.1.48
   5-Aminopentanoate + 2-Oxoglutarate <-> L-glutamate + 5-Oxopentanoate  (cytosol)

6. glutarate-semialdehyde:NAD+ oxidoreductase, EC 1.2.1.20
   H2O + NAD+ + 5-Oxopentanoate <-> Glutarate + 2 H+ + NADH  (cytosol)

7. glutaryl-CoA synthetase, EC 6.2.1.6
   ATP + CoA + Glutarate -> ADP + glutaryl-CoA(5-) + phosphate  (cytosol)

8. N-acetyl-L,L-diaminopimelate deacetylase, EC 3.5.1.47
   H2O + N6-Acetyl-LL-2,6-diaminoheptanedioate <-> LL-2,6-Diaminoheptanedioate + Acetate  (cytosol)
   Genes: 687860.3.1095_17.peg

9. diaminopimelate epimerase, EC 5.1.1.7
   LL-2,6-Diaminoheptanedioate <-> meso-2,6-Diaminoheptanedioate  (cytosol)
   Genes: BWD35_RS24070

10. diaminopimelate decarboxylase, EC 4.1.1.20
   meso-2,6-Diaminoheptanedioate + H+ -> CO2 + L-lysine  (cytosol)
   Genes: 687860.3.3283_21.peg or 687860.3.4637_21.peg

11. Lysine 2,3-aminomutase (EC 5.4.3.2)
   L-lysine <-> (3S)-3,6-Diaminohexanoate  (cytosol)
   Genes: BWD35_RS22190

12. lysine decarboxylase, EC 4.1.1.18
   H+ + L-lysine -> 1,5-Diaminopentane + CO2  (cytosol)
   Genes: BWD35_RS06340 or BWD35_RS19640

13. Cadaverine aminotranferase
   1,5-Diaminopentane + 2-Oxoglutarate -> L-glutamate + H2O + H+ + Piperideine  (cytosol)

14. Piperideine dehydrogenase, EC 1.5.1
   2 H2O + NAD+ + Piperideine -> 5-Aminopentanoate + H+ + NADH  (cytosol)

15. succinyl-diaminopimelate desuccinylase, EC 3.5.1.18
   H2O + N-Succinyl-LL-2,6-diaminoheptanedioate -> LL-2,6-Diaminoheptanedioate + Succinate  (cytosol)
   Genes: 687860.3.3797.peg

Genes: 687860.3.4094.peg, 687860.3.3803.peg, 687860.3.1095_17.peg, 687860.3.3283_21.peg, 687860.3.4637_21.peg, BWD35_RS24070, BWD35_RS22190, BWD35_RS06340, BWD35_RS19640, 687860.3.3797.peg, 687860.3.23_8.peg, 687860.3.3931.peg